Fermentations: Lactate in Lactiplantibacillus plantarum WCFS1
Subsystem of Lactobacillus_plantarum_WCFS1_SEED_model (yw595/SEED), a genome-scale metabolic model of Lactiplantibacillus plantarum WCFS1. It holds 4 reactions and 6 genes.

1. (R)-Lactate:NAD+ oxidoreductase (rxn00500), EC 1.1.1.28
   NAD + D-Lactate ⇌ NADH + Pyruvate + H+  (cytosol)
   Genes: (peg.1714) or (peg.737)

2. (S)-Lactate:NAD+ oxidoreductase (rxn00499), EC 1.1.1.27
   NAD + L-Lactate ⇌ NADH + Pyruvate + H+  (cytosol)
   Genes: (peg.448) or (peg.916)

3. D-Xylulose 5-phosphate D-glyceraldehyde-3-phosphate-lyase (rxn01187), EC 4.1.2.9
   Phosphate + H+ + D-Xylulose5-phosphate → H2O + Glyceraldehyde3-phosphate + Acetylphosphate  (cytosol)
   Genes: (peg.2194) or (peg.2887)

4. D-Fructose-6-phosphate D-erythrose-4-phosphate-lyase (rxn00548), EC 4.1.2.9
   Phosphate + H+ + D-fructose-6-phosphate ⇌ H2O + Acetylphosphate + D-Erythrose4-phosphate  (cytosol)
   Genes: (peg.2194) or (peg.2887)